A KEGG organism pathway
Organism: Staphylococcus aureus subsp. aureus JKD6159 (CA-MRSA) (Prokaryotes > Bacteria > Bacilli > Staphylococcus)
The steps and any description are KEGG's general ones. This genome's genes are matched to them by orthology.

Reaction sequence 1:
1. Pyruvate => (S)-2-Acetolactate. (S)-2-Acetolactate + CO2 <=> 2 Pyruvate (R00226, EC 2.2.1.6). Catalysed by acetolactate synthase I/II/III large subunit: ilvB (SAA6159_01967), alsS (SAA6159_02119); acetolactate synthase I/III small subunit: SAA6159_01968.
2. (S)-2-Acetolactate <=> 3-Hydroxy-3-methyl-2-oxobutanoic acid (R05071, EC 1.1.1.86). Catalysed by ketol-acid reductoisomerase: ilvC (SAA6159_01969).
3. 3-Hydroxy-3-methyl-2-oxobutanoic acid => (R)-2,3-Dihydroxy-3-methylbutanoate. (R)-2,3-Dihydroxy-3-methylbutanoate + NADP+ <=> 3-Hydroxy-3-methyl-2-oxobutanoic acid + NADPH + H+ (R04440, EC 1.1.1.86). Catalysed by ketol-acid reductoisomerase: ilvC.
Alternative to steps 2-3: (S)-2-Acetolactate => (R)-2,3-Dihydroxy-3-methylbutanoate. (R)-2,3-Dihydroxy-3-methylbutanoate + NADP+ <=> (S)-2-Acetolactate + NADPH + H+ (R04439, EC 1.1.1.86). Catalysed by ketol-acid reductoisomerase: ilvC.
4. (R)-2,3-Dihydroxy-3-methylbutanoate => 3-Methyl-2-oxobutanoic acid. (R)-2,3-Dihydroxy-3-methylbutanoate <=> 3-Methyl-2-oxobutanoic acid + H2O (R04441, EC 4.2.1.9). Catalysed by dihydroxy-acid dehydratase: ilvD (SAA6159_01966).
5. 3-Methyl-2-oxobutanoic acid <=> L-Valine. L-Valine + 2-Oxoglutarate <=> 3-Methyl-2-oxobutanoic acid + L-Glutamate (R01214, EC 2.6.1.42). Catalysed by branched-chain amino acid aminotransferase: SAA6159_00508.
6. New starting compound: 2-Oxobutanoate => (S)-2-Aceto-2-hydroxybutanoate. Pyruvate + 2-Oxobutanoate <=> (S)-2-Aceto-2-hydroxybutanoate + CO2 (R08648, EC 2.2.1.6). Catalysed by acetolactate synthase I/II/III large subunit: ilvB, alsS; acetolactate synthase I/III small subunit: SAA6159_01968.
7. (S)-2-Aceto-2-hydroxybutanoate <=> (R)-3-Hydroxy-3-methyl-2-oxopentanoate (R05069, EC 1.1.1.86). Catalysed by ketol-acid reductoisomerase: ilvC.
8. (R)-3-Hydroxy-3-methyl-2-oxopentanoate => (R)-2,3-Dihydroxy-3-methylpentanoate. (R)-2,3-Dihydroxy-3-methylpentanoate + NADP+ <=> (R)-3-Hydroxy-3-methyl-2-oxopentanoate + NADPH + H+ (R05068, EC 1.1.1.86). Catalysed by ketol-acid reductoisomerase: ilvC.
9. (R)-2,3-Dihydroxy-3-methylpentanoate => (S)-3-Methyl-2-oxopentanoic acid. (R)-2,3-Dihydroxy-3-methylpentanoate <=> (S)-3-Methyl-2-oxopentanoic acid + H2O (R05070, EC 4.2.1.9). Catalysed by dihydroxy-acid dehydratase: ilvD.
10. (S)-3-Methyl-2-oxopentanoic acid <=> L-Isoleucine. L-Isoleucine + 2-Oxoglutarate <=> (S)-3-Methyl-2-oxopentanoic acid + L-Glutamate (R02199, EC 2.6.1.42). Catalysed by branched-chain amino acid aminotransferase: SAA6159_00508.

Reaction sequence 2:
1. Oxaloacetate + Acetyl-CoA => Citrate. Citrate + CoA <=> Acetyl-CoA + H2O + Oxaloacetate (R00351, EC 2.3.3.1). Catalysed by citrate synthase: SAA6159_01619.
2. Citrate => Isocitrate. Citrate <=> cis-Aconitate + H2O (R01325, EC 4.2.1.3). Catalysed by aconitate hydratase: acnA (SAA6159_01216). Then: Isocitrate <=> cis-Aconitate + H2O (R01900, EC 4.2.1.3). Catalysed by aconitate hydratase: acnA. Alternatively: Citrate <=> Isocitrate (R01324, EC 4.2.1.3). Catalysed by aconitate hydratase: acnA.
3. Isocitrate => 2-Oxoglutarate. Isocitrate + NADP+ <=> Oxalosuccinate + NADPH + H+ (R01899, EC 1.1.1.42). Catalysed by isocitrate dehydrogenase: icd (SAA6159_01618). Then: Oxalosuccinate <=> 2-Oxoglutarate + CO2 (R00268, EC 1.1.1.42). Catalysed by isocitrate dehydrogenase: icd. Alternatively: Isocitrate + NADP+ <=> 2-Oxoglutarate + CO2 + NADPH + H+ (R00267, EC 1.1.1.42). Catalysed by isocitrate dehydrogenase: icd.

Reaction sequence 3:
1. 3-Methyl-2-oxobutanoic acid + Acetyl-CoA => alpha-Isopropylmalate. alpha-Isopropylmalate + CoA <=> Acetyl-CoA + 3-Methyl-2-oxobutanoic acid + H2O (R01213, EC 2.3.3.13). Catalysed by 2-isopropylmalate synthase: SAA6159_01970.
2. alpha-Isopropylmalate => (2R,3S)-3-Isopropylmalate. alpha-Isopropylmalate <=> 2-Isopropylmaleate + H2O (R03968, EC 4.2.1.33). Catalysed by 3-isopropylmalate/(R)-2-methylmalate dehydratase large subunit: leuC (SAA6159_01972); 3-isopropylmalate/(R)-2-methylmalate dehydratase small subunit: leuD (SAA6159_01973). Then: (2R,3S)-3-Isopropylmalate <=> 2-Isopropylmaleate + H2O (R04001, EC 4.2.1.33). Catalysed by 3-isopropylmalate/(R)-2-methylmalate dehydratase large subunit: leuC; 3-isopropylmalate/(R)-2-methylmalate dehydratase small subunit: leuD.
3. (2R,3S)-3-Isopropylmalate => 4-Methyl-2-oxopentanoate. (2R,3S)-3-Isopropylmalate + NAD+ <=> (2S)-2-Isopropyl-3-oxosuccinate + NADH + H+ (R04426, EC 1.1.1.85). Catalysed by 3-isopropylmalate dehydrogenase: leuB (SAA6159_01971). Then: 4-Methyl-2-oxopentanoate + CO2 <=> (2S)-2-Isopropyl-3-oxosuccinate (R01652). Non-enzymatic.

Reaction sequence 4 (genes listed for only part of it):
1. L-Glutamate => N-Acetyl-L-glutamate. Acetyl-CoA + L-Glutamate <=> CoA + N-Acetyl-L-glutamate (R00259, EC 2.3.1.1). Catalysed by glutamate N-acetyltransferase / amino-acid N-acetyltransferase: argJ (SAA6159_00164).
2. N-Acetyl-L-glutamate => N-Acetyl-L-glutamate 5-phosphate. ATP + N-Acetyl-L-glutamate <=> ADP + N-Acetyl-L-glutamate 5-phosphate (R02649, EC 2.7.2.8). Catalysed by acetylglutamate kinase: argB (SAA6159_00163).
3. N-Acetyl-L-glutamate 5-phosphate => N-Acetyl-L-glutamate 5-semialdehyde. N-Acetyl-L-glutamate 5-semialdehyde + Orthophosphate + NADP+ <=> N-Acetyl-L-glutamate 5-phosphate + NADPH + H+ (R03443, EC 1.2.1.38). Catalysed by N-acetyl-gamma-glutamyl-phosphate reductase: argC (SAA6159_00165).
4. N-Acetyl-L-glutamate 5-semialdehyde => N-Acetylornithine. Reaction R02283. No gene is listed for this step.
5. N-Acetylornithine => L-Ornithine. N-Acetylornithine + L-Glutamate <=> L-Ornithine + N-Acetyl-L-glutamate (R02282, EC 2.3.1.35). Catalysed by glutamate N-acetyltransferase / amino-acid N-acetyltransferase: argJ.

Reaction sequence 5 (genes listed for only part of it):
1. Pyruvate => (R)-2-Methylmalate. Reaction R07399. No gene is listed for this step.
2. (R)-2-Methylmalate => 2-Methylmaleate. (R)-2-Methylmalate <=> 2-Methylmaleate + H2O (R03896, EC 4.2.1.35). Catalysed by 3-isopropylmalate/(R)-2-methylmalate dehydratase large subunit: leuC; 3-isopropylmalate/(R)-2-methylmalate dehydratase small subunit: leuD.
3. 2-Methylmaleate => D-erythro-3-Methylmalate. 2-Methylmaleate + H2O <=> D-erythro-3-Methylmalate (R03898, EC 4.2.1.35). Catalysed by 3-isopropylmalate/(R)-2-methylmalate dehydratase large subunit: leuC; 3-isopropylmalate/(R)-2-methylmalate dehydratase small subunit: leuD.
4. D-erythro-3-Methylmalate => 2-Oxobutanoate. 2-Oxobutanoate + CO2 + NADH + H+ <=> D-erythro-3-Methylmalate + NAD+ (R00994, EC 1.1.1.85). Catalysed by 3-isopropylmalate dehydrogenase: leuB.

Further reactions:
L-Aspartate => 4-Phospho-L-aspartate. ATP + L-Aspartate <=> ADP + 4-Phospho-L-aspartate (R00480, EC 2.7.2.4). Catalysed by aspartate kinase: SAA6159_01194, SAA6159_01259.
4-Phospho-L-aspartate => L-Aspartate 4-semialdehyde. L-Aspartate 4-semialdehyde + Orthophosphate + NADP+ <=> 4-Phospho-L-aspartate + NADPH + H+ (R02291, EC 1.2.1.11). Catalysed by aspartate-semialdehyde dehydrogenase: SAA6159_01260.
2-Oxoglutarate => Succinyl-CoA. 2 Reduced ferredoxin + Succinyl-CoA + CO2 + 2 H+ <=> 2 Oxidized ferredoxin + 2-Oxoglutarate + CoA (R01197, EC 1.2.7.11, 1.2.7.3). Catalysed by 2-oxoglutarate/2-oxoacid ferredoxin oxidoreductase subunit alpha: SAA6159_01144; 2-oxoglutarate/2-oxoacid ferredoxin oxidoreductase subunit beta: SAA6159_01145.
2-Oxoglutarate => Succinyl-CoA. 2-Oxoglutarate + CoA + NAD+ <=> Succinyl-CoA + CO2 + NADH + H+ (R08549, EC 1.2.1.105). Catalysed by 2-oxoglutarate dehydrogenase E1 component: SAA6159_01280; dihydrolipoyl dehydrogenase: lpdA (SAA6159_00952), lpdA (SAA6159_01454); 2-oxoglutarate dehydrogenase E2 component (dihydrolipoamide succinyltransferase): sucB (SAA6159_01279).
2-Oxoadipate => Glutaryl-CoA. 2-Oxoadipate + CoA + NAD+ <=> Glutaryl-CoA + CO2 + NADH + H+ (R01933, EC 1.2.1.-). Catalysed by dihydrolipoyl dehydrogenase: lpdA; 2-oxoglutarate dehydrogenase E2 component (dihydrolipoamide succinyltransferase): sucB.
Pyruvate => Acetyl-CoA. Pyruvate + CoA + NAD+ <=> Acetyl-CoA + CO2 + NADH + H+ (R00209, EC 1.2.1.104). Catalysed by pyruvate dehydrogenase E1 component subunit alpha: pdhA (SAA6159_00949); pyruvate dehydrogenase E1 component subunit beta: SAA6159_00950; dihydrolipoyl dehydrogenase: lpdA; pyruvate dehydrogenase E2 component (dihydrolipoyllysine-residue acetyltransferase): SAA6159_00951.
Pyruvate => Acetyl-CoA. 2 Reduced ferredoxin + Acetyl-CoA + CO2 + 2 H+ <=> 2 Oxidized ferredoxin + Pyruvate + CoA (R01196, EC 1.2.7.11). Catalysed by 2-oxoglutarate/2-oxoacid ferredoxin oxidoreductase subunit alpha: SAA6159_01144; 2-oxoglutarate/2-oxoacid ferredoxin oxidoreductase subunit beta: SAA6159_01145.
(S)-2-Acetolactate => (R)-Acetoin. (S)-2-Acetolactate <=> (R)-Acetoin + CO2 (R02948, EC 4.1.1.5). Catalysed by acetolactate decarboxylase: budA (SAA6159_02118), budA (SAA6159_02497).
3-Methyl-2-oxobutanoic acid => 2-Methylpropanoyl-CoA. 3-Methyl-2-oxobutanoic acid + CoA + NAD+ <=> 2-Methylpropanoyl-CoA + CO2 + NADH + H+ (R01210, EC 1.2.1.25). Catalysed by 2-oxoisovalerate dehydrogenase E1 component subunit alpha: SAA6159_01453; 2-oxoisovalerate dehydrogenase E1 component subunit beta: SAA6159_01452; dihydrolipoyl dehydrogenase: lpdA; 2-oxoisovalerate dehydrogenase E2 component (dihydrolipoyl transacylase): SAA6159_01451.
2-Oxobutanoate <=> (S)-2-Aminobutanoate. (S)-2-Aminobutanoate + 2-Oxoglutarate <=> 2-Oxobutanoate + L-Glutamate (R10991, EC 2.6.1.42). Catalysed by branched-chain amino acid aminotransferase: SAA6159_00508.
(S)-3-Methyl-2-oxopentanoic acid => (S)-2-Methylbutanoyl-CoA. (S)-3-Methyl-2-oxopentanoic acid + CoA + NAD+ <=> (S)-2-Methylbutanoyl-CoA + CO2 + NADH + H+ (R03171, EC 1.2.1.25). Catalysed by 2-oxoisovalerate dehydrogenase E1 component subunit alpha: SAA6159_01453; 2-oxoisovalerate dehydrogenase E1 component subunit beta: SAA6159_01452; dihydrolipoyl dehydrogenase: lpdA; 2-oxoisovalerate dehydrogenase E2 component (dihydrolipoyl transacylase): SAA6159_01451.
alpha-Isopropylmalate => (2R,3S)-3-Isopropylmalate. (2R,3S)-3-Isopropylmalate <=> alpha-Isopropylmalate (R10170, EC 4.2.1.33). Catalysed by 3-isopropylmalate/(R)-2-methylmalate dehydratase large subunit: leuC; 3-isopropylmalate/(R)-2-methylmalate dehydratase small subunit: leuD.
(2R,3S)-3-Isopropylmalate => 4-Methyl-2-oxopentanoate. (2R,3S)-3-Isopropylmalate + NAD+ <=> 4-Methyl-2-oxopentanoate + CO2 + NADH + H+ (R10052, EC 1.1.1.85). Catalysed by 3-isopropylmalate dehydrogenase: leuB.
4-Methyl-2-oxopentanoate <=> L-Leucine. L-Leucine + 2-Oxoglutarate <=> 4-Methyl-2-oxopentanoate + L-Glutamate (R01090, EC 2.6.1.42). Catalysed by branched-chain amino acid aminotransferase: SAA6159_00508.
4-Methyl-2-oxopentanoate => 3-Methylbutanoyl-CoA. 4-Methyl-2-oxopentanoate + CoA + NAD+ <=> 3-Methylbutanoyl-CoA + CO2 + NADH + H+ (R01651, EC 1.2.1.25). Catalysed by 2-oxoisovalerate dehydrogenase E1 component subunit alpha: SAA6159_01453; 2-oxoisovalerate dehydrogenase E1 component subunit beta: SAA6159_01452; dihydrolipoyl dehydrogenase: lpdA; 2-oxoisovalerate dehydrogenase E2 component (dihydrolipoyl transacylase): SAA6159_01451.
2-(2'-Methylthio)ethylmalic acid <=> 3-(2'-Methylthio)ethylmalic acid (R08620, EC 4.2.1.170). Catalysed by 3-isopropylmalate/(R)-2-methylmalate dehydratase large subunit: leuC.
Links 2-Oxo-5-methylthiopentanoic acid and Homomethionine. 2-Oxo-5-methylthiopentanoic acid + L-Amino acid <=> Homomethionine + 2-Oxo acid (R08622, EC 2.6.1.-). Catalysed by branched-chain amino acid aminotransferase: SAA6159_00508.
2-(3'-Methylthio)propylmalic acid <=> 3-(3'-Methylthio)propylmalic acid (R08624, EC 4.2.1.170). Catalysed by 3-isopropylmalate/(R)-2-methylmalate dehydratase large subunit: leuC.
Links 2-Oxo-6-methylthiohexanoic acid and Dihomomethionine. 2-Oxo-6-methylthiohexanoic acid + L-Amino acid <=> Dihomomethionine + 2-Oxo acid (R08626, EC 2.6.1.-). Catalysed by branched-chain amino acid aminotransferase: SAA6159_00508.
2-(4'-Methylthio)butylmalic acid <=> 3-(4'-Methylthio)butylmalic acid (R08628, EC 4.2.1.170). Catalysed by 3-isopropylmalate/(R)-2-methylmalate dehydratase large subunit: leuC.
2-(5'-Methylthio)pentylmalic acid <=> 3-(5'-Methylthio)pentylmalic acid (R08634, EC 4.2.1.170). Catalysed by 3-isopropylmalate/(R)-2-methylmalate dehydratase large subunit: leuC.
2-(6'-Methylthio)hexylmalic acid <=> 3-(6'-Methylthio)hexylmalic acid (R08641, EC 4.2.1.170). Catalysed by 3-isopropylmalate/(R)-2-methylmalate dehydratase large subunit: leuC.
2-(7'-Methylthio)heptylmalic acid <=> 3-(7'-Methylthio)heptylmalic acid (R08645, EC 4.2.1.170). Catalysed by 3-isopropylmalate/(R)-2-methylmalate dehydratase large subunit: leuC.

This pathway is 2-Oxocarboxylic acid metabolism - Staphylococcus aureus subsp. aureus JKD6159 (CA-MRSA).
KEGG pathway suj01210
Class: Pathway map

2-Oxocarboxylic acids, also called 2-oxo acids and alpha-keto acids, are the most elementary set of metabolites that includes pyruvate (2-oxopropanoate), 2-oxobutanoate, oxaloacetate (2-oxosuccinate) and 2-oxoglutarate. This diagram illustrates the architecture of chain extension and modification reaction modules for 2-oxocarboxylic acids. The chain extension module RM001 is a tricarboxylic pathway where acetyl-CoA derived carbon is used to extend the chain length by one. The chain modification modules RM002 (including RM032) and RM033, together with a reductive amination step (RC00006 or RC00036), generate basic and branched-chain amino acids, respectively. The modification module RM030 is used in the biosynthesis of glucosinolates, a class of plant secondary metabolites, for conversion to oxime followed by addition of thio-glucose moiety. Furthermore, the chain extension from 2-oxoadipate to 2-oxosuberate is followed by coenzyme B biosynthesis in methonogenic archaea.

Modules complete in this genome:
Valine/isoleucine biosynthesis, pyruvate => valine / 2-oxobutanoate => isoleucine (M00019)
Citrate cycle, first carbon oxidation, oxaloacetate => 2-oxoglutarate (M00010)
Citrate cycle, second carbon oxidation, 2-oxoglutarate => oxaloacetate (M00011)
Leucine biosynthesis, 2-oxoisovalerate => 2-oxoisocaproate (M00432)
Pyruvate oxidation, pyruvate => acetyl-CoA (M00307)

Related pathways:
Citrate cycle (TCA cycle); Arginine biosynthesis; Alanine, aspartate and glutamate metabolism; Glycine, serine and threonine metabolism; Cysteine and methionine metabolism; Valine, leucine and isoleucine biosynthesis; Lysine biosynthesis; Lysine degradation; Pyruvate metabolism; Propanoate metabolism; Methane metabolism
